1739422.0 (lanl/friendlyNets): D-Glutamine and D-glutamate metabolism
Organism: Streptococcus sp. HMSC065C01
3 reactions and 3 genes.
The model file names no subsystems; reactions are grouped by the subsystem or pathway that their identifiers have in BiGG, VMH, KEGG or MetaCyc, so a group may be only a fragment of its pathway.

1. UDP-N-acetylmuramate:L-alanine ligase (ADP-forming), EC 6.3.2.8
   UDP-MurNAc + ATP + L-Alanine → UDP-N-acetylmuramoyl-L-alanine + ADP + Phosphate + H+  (cytosol)
   Genes: WP_003005130.1

2. UDP-N-acetylmuramoyl-L-alanine:D-glutamate ligase(ADP-forming), EC 6.3.2.9
   D-Glutamate + ATP + UDP-N-acetylmuramoyl-L-alanine → ADP + Phosphate + H+ + UDP-N-acetylmuramoyl-L-alanyl-D-glutamate  (cytosol)
   Genes: WP_070594382.1

3. glutamate racemase, EC 5.1.1.3
   L-Glutamate ⇌ D-Glutamate  (cytosol)
   Genes: WP_070595334.1